One subsystem of SRR9206397.asm1 (Gibbons-Lab/2021_microbiome_course_data), a genome-scale metabolic model of an organism or community that the file does not name: 8 reactions and 4 genes.
The model file names no subsystems; reactions are grouped by the subsystem or pathway that their identifiers have in BiGG, VMH, KEGG or MetaCyc, so a group may be only a fragment of its pathway.

1. HMEDS
   2-C-methyl-D-erythritol 2,4-cyclodiphosphate + 2 Reduced ferredoxin => 2 Oxidized ferredoxin + H2O + Hmbpp c  (cytosol)
   Genes: k141_145_57

2. HMEDR
   2 H+ + Hmbpp c + Nicotinamide adenine dinucleotide - reduced => H2O + Isopentenyl diphosphate + Nicotinamide adenine dinucleotide  (cytosol)
   Genes: k141_75_48

3. DCPDPS
   Farnesyl diphosphate + 7 Isopentenyl diphosphate => (E,E,E,E,E,E,E,Z,Z) Decaprenyl diphosphate + 7 Diphosphate  (cytosol)

4. UDPDPS2
   (E,E,E,E,E,E,E,Z,Z) Decaprenyl diphosphate + Isopentenyl diphosphate + H+ => Diphosphate + Undecaprenyl diphosphate  (cytosol)
   Genes: k141_49_72

5. Decaprenyl synthase, EC 2.5.1.91
   Farnesyl diphosphate + 7 Isopentenyl diphosphate => All trans Decaprenyl diphosphate + 7 Diphosphate  (cytosol)
   Genes: k141_39_36 or k141_49_72

6. Undecaprenyl-diphosphate synthase
   All trans Decaprenyl diphosphate + Isopentenyl diphosphate + H+ => Diphosphate + Undecaprenyl diphosphate  (cytosol)
   Genes: k141_49_72

7. IPDPUDCT
   Geranylgeranyl diphosphate + 7 Isopentenyl diphosphate + H+ => 7 Diphosphate + Undecaprenyl diphosphate  (cytosol)
   Genes: k141_49_72

8. 2C-methyl-D-erythritol 2,4 cyclodiphosphate dehydratase
   2-C-methyl-D-erythritol 2,4-cyclodiphosphate + H+ => 1-hydroxy-2-methyl-2-(E)-butenyl 4-diphosphate + H2O  (cytosol)
   Genes: k141_145_57

Genes: k141_39_36, k141_49_72, k141_75_48, k141_145_57

Subsystem: Polyprenyl Metabolism